One subsystem of blankName (JBiaggi/GECKO), a genome-scale metabolic model of Yarrowia lipolytica CLIB122: 246 reactions.

1. allantoate uniport
   allantoate [extracellular] -> allantoate [cytoplasm]

2. allantoin uniport
   allantoin [extracellular] -> allantoin [cytoplasm]

3. ammonia transport
   ammonium [extracellular] -> ammonium [cytoplasm]

4. ammonia transport (reversible)
   ammonium [cytoplasm] -> ammonium [extracellular]

5. glucose transport
   D-glucose [extracellular] -> D-glucose [cytoplasm]

6. glutathione transport
   glutathione [extracellular] -> glutathione [cytoplasm]

7. isoamyl acetate transport
   isoamyl acetate [cytoplasm] -> isoamyl acetate [extracellular]

8. sulfate uniport
   sulphate [extracellular] -> sulphate [cytoplasm]

9. sulfite transport
   sulphite [cytoplasm] -> sulphite [extracellular]

10. water diffusion
   H2O [extracellular] -> H2O [cytoplasm]

11. water diffusion (reversible)
   H2O [cytoplasm] -> H2O [extracellular]

12. CO2 transport
   CO2 [cytoplasm] -> CO2 [extracellular]

13. CO2 transport (reversible)
   CO2 [extracellular] -> CO2 [cytoplasm]

14. deoxyadenosine transport
   2'-deoxyadenosine [extracellular] -> 2'-deoxyadenosine [cytoplasm]

15. deoxycytidine transport
   deoxycytidine [extracellular] -> deoxycytidine [cytoplasm]

16. deoxyguanosine transport
   2'-deoxyguanosine [extracellular] -> 2'-deoxyguanosine [cytoplasm]

17. deoxyinosine transport
   2'-deoxyinosine [extracellular] -> 2'-deoxyinosine [cytoplasm]

18. deoxyuridine transport
   2'-deoxyuridine [extracellular] -> 2'-deoxyuridine [cytoplasm]

19. guanosine transport
   guanosine [extracellular] -> guanosine [cytoplasm]

20. inosine transport
   inosine [extracellular] -> inosine [cytoplasm]

21. NMN transport
   NMN [extracellular] -> NMN [cytoplasm]

22. O2 transport
   oxygen [extracellular] -> oxygen [cytoplasm]

23. O2 transport (reversible)
   oxygen [cytoplasm] -> oxygen [extracellular]

24. oxidized glutathione uniport
   glutathione disulfide [extracellular] -> glutathione disulfide [cytoplasm]

25. riboflavin transport
   riboflavin [extracellular] -> riboflavin [cytoplasm]

26. ribose transporter
   D-ribose [extracellular] -> D-ribose [cytoplasm]

27. thymidine transport
   thymidine [extracellular] -> thymidine [cytoplasm]

28. xanthosine transport
   xanthosine [extracellular] -> xanthosine [cytoplasm]

29. (R)-mevalonate transport
   (R)-mevalonate [extracellular] -> (R)-mevalonate [cytoplasm]

30. (R)-mevalonate transport (reversible)
   (R)-mevalonate [cytoplasm] -> (R)-mevalonate [extracellular]

31. (R,R)-butanediol transport
   (R,R)-2,3-butanediol [cytoplasm] -> (R,R)-2,3-butanediol [extracellular]

32. (R,R)-butanediol transport (reversible)
   (R,R)-2,3-butanediol [extracellular] -> (R,R)-2,3-butanediol [cytoplasm]

33. 4-aminobutyrate transport
   gamma-aminobutyrate [extracellular] + H+_p+1 [extracellular] -> H+_p+1 [cytoplasm] + gamma-aminobutyrate [cytoplasm]

34. 8-Amino-7-oxononanoate transport (reversible)
   H+_p+1 [cytoplasm] + 8-amino-7-oxononanoate [cytoplasm] -> 8-amino-7-oxononanoate [extracellular] + H+_p+1 [extracellular]

35. 8-Amino-7-oxononanoate transport
   8-amino-7-oxononanoate [extracellular] + H+_p+1 [extracellular] -> H+_p+1 [cytoplasm] + 8-amino-7-oxononanoate [cytoplasm]

36. D-lactate transport (reversible)
   (R)-lactate [cytoplasm] + H+_p+1 [cytoplasm] -> (R)-lactate [extracellular] + H+_p+1 [extracellular]

37. D-lactate transport
   (R)-lactate [extracellular] + H+_p+1 [extracellular] -> (R)-lactate [cytoplasm] + H+_p+1 [cytoplasm]

38. glycine transport (reversible)
   H+_p+1 [cytoplasm] + L-glycine [cytoplasm] -> L-glycine [extracellular] + H+_p+1 [extracellular]

39. glycine transport
   L-glycine [extracellular] + H+_p+1 [extracellular] -> H+_p+1 [cytoplasm] + L-glycine [cytoplasm]

40. guanine transport (reversible)
   H+_p+1 [cytoplasm] + guanine [cytoplasm] -> guanine [extracellular] + H+_p+1 [extracellular]

41. guanine transport
   guanine [extracellular] + H+_p+1 [extracellular] -> H+_p+1 [cytoplasm] + guanine [cytoplasm]

42. L-alanine transport (reversible)
   H+_p+1 [cytoplasm] + L-alanine [cytoplasm] -> L-alanine [extracellular] + H+_p+1 [extracellular]

43. L-alanine transport
   L-alanine [extracellular] + H+_p+1 [extracellular] -> H+_p+1 [cytoplasm] + L-alanine [cytoplasm]

44. L-arganine transport (reversible)
   H+_p+1 [cytoplasm] + L-arginine [cytoplasm] -> L-arginine [extracellular] + H+_p+1 [extracellular]

45. L-arganine transport
   L-arginine [extracellular] + H+_p+1 [extracellular] -> H+_p+1 [cytoplasm] + L-arginine [cytoplasm]

46. L-asparagine transport (reversible)
   H+_p+1 [cytoplasm] + L-asparagine [cytoplasm] -> L-asparagine [extracellular] + H+_p+1 [extracellular]

47. L-asparagine transport
   L-asparagine [extracellular] + H+_p+1 [extracellular] -> H+_p+1 [cytoplasm] + L-asparagine [cytoplasm]

48. L-aspartate transport (reversible)
   H+_p+1 [cytoplasm] + L-aspartate [cytoplasm] -> L-aspartate [extracellular] + H+_p+1 [extracellular]

49. L-aspartate transport
   L-aspartate [extracellular] + H+_p+1 [extracellular] -> H+_p+1 [cytoplasm] + L-aspartate [cytoplasm]

50. L-cystine transport (reversible)
   H+_p+1 [cytoplasm] + L-cysteine [cytoplasm] -> L-cysteine [extracellular] + H+_p+1 [extracellular]

51. L-cystine transport
   L-cysteine [extracellular] + H+_p+1 [extracellular] -> H+_p+1 [cytoplasm] + L-cysteine [cytoplasm]

52. L-glutamate transport (reversible)
   H+_p+1 [cytoplasm] + L-glutamate [cytoplasm] -> L-glutamate [extracellular] + H+_p+1 [extracellular]

53. L-glutamate transport
   L-glutamate [extracellular] + H+_p+1 [extracellular] -> H+_p+1 [cytoplasm] + L-glutamate [cytoplasm]

54. L-glutamine transport (reversible)
   H+_p+1 [cytoplasm] + L-glutamine [cytoplasm] -> L-glutamine [extracellular] + H+_p+1 [extracellular]

55. L-glutamine transport
   L-glutamine [extracellular] + H+_p+1 [extracellular] -> H+_p+1 [cytoplasm] + L-glutamine [cytoplasm]

56. L-histidine transport (reversible)
   H+_p+1 [cytoplasm] + L-histidine [cytoplasm] -> L-histidine [extracellular] + H+_p+1 [extracellular]

57. L-histidine transport
   L-histidine [extracellular] + H+_p+1 [extracellular] -> H+_p+1 [cytoplasm] + L-histidine [cytoplasm]

58. L-isoleucine transport (reversible)
   H+_p+1 [cytoplasm] + L-isoleucine [cytoplasm] -> L-isoleucine [extracellular] + H+_p+1 [extracellular]

59. L-isoleucine transport
   L-isoleucine [extracellular] + H+_p+1 [extracellular] -> H+_p+1 [cytoplasm] + L-isoleucine [cytoplasm]

60. L-leucine transport (reversible)
   H+_p+1 [cytoplasm] + L-leucine [cytoplasm] -> L-leucine [extracellular] + H+_p+1 [extracellular]

61. L-leucine transport
   L-leucine [extracellular] + H+_p+1 [extracellular] -> H+_p+1 [cytoplasm] + L-leucine [cytoplasm]

62. L-lysine transport (reversible)
   H+_p+1 [cytoplasm] + L-lysine [cytoplasm] -> L-lysine [extracellular] + H+_p+1 [extracellular]

63. L-lysine transport
   L-lysine [extracellular] + H+_p+1 [extracellular] -> H+_p+1 [cytoplasm] + L-lysine [cytoplasm]

64. L-methionine transport (reversible)
   H+_p+1 [cytoplasm] + L-methionine [cytoplasm] -> L-methionine [extracellular] + H+_p+1 [extracellular]

65. L-methionine transport
   L-methionine [extracellular] + H+_p+1 [extracellular] -> H+_p+1 [cytoplasm] + L-methionine [cytoplasm]

66. L-phenylalanine transport (reversible)
   H+_p+1 [cytoplasm] + L-phenylalanine [cytoplasm] -> L-phenylalanine [extracellular] + H+_p+1 [extracellular]

67. L-phenylalanine transport
   L-phenylalanine [extracellular] + H+_p+1 [extracellular] -> H+_p+1 [cytoplasm] + L-phenylalanine [cytoplasm]

68. L-proline transport (reversible)
   H+_p+1 [cytoplasm] + L-proline [cytoplasm] -> L-proline [extracellular] + H+_p+1 [extracellular]

69. L-proline transport
   L-proline [extracellular] + H+_p+1 [extracellular] -> H+_p+1 [cytoplasm] + L-proline [cytoplasm]

70. L-serine transport (reversible)
   H+_p+1 [cytoplasm] + L-serine [cytoplasm] -> L-serine [extracellular] + H+_p+1 [extracellular]

71. L-serine transport
   L-serine [extracellular] + H+_p+1 [extracellular] -> H+_p+1 [cytoplasm] + L-serine [cytoplasm]

72. L-threonine transport (reversible)
   H+_p+1 [cytoplasm] + L-threonine [cytoplasm] -> L-threonine [extracellular] + H+_p+1 [extracellular]

73. L-threonine transport
   L-threonine [extracellular] + H+_p+1 [extracellular] -> H+_p+1 [cytoplasm] + L-threonine [cytoplasm]

74. L-tryptophan transport (reversible)
   H+_p+1 [cytoplasm] + L-tryptophan [cytoplasm] -> L-tryptophan [extracellular] + H+_p+1 [extracellular]

75. L-tryptophan transport
   L-tryptophan [extracellular] + H+_p+1 [extracellular] -> H+_p+1 [cytoplasm] + L-tryptophan [cytoplasm]

76. L-tyrosine transport (reversible)
   H+_p+1 [cytoplasm] + L-tyrosine [cytoplasm] -> L-tyrosine [extracellular] + H+_p+1 [extracellular]

77. L-tyrosine transport
   L-tyrosine [extracellular] + H+_p+1 [extracellular] -> H+_p+1 [cytoplasm] + L-tyrosine [cytoplasm]

78. L-valine transport (reversible)
   H+_p+1 [cytoplasm] + L-valine [cytoplasm] -> L-valine [extracellular] + H+_p+1 [extracellular]

79. L-valine transport
   L-valine [extracellular] + H+_p+1 [extracellular] -> H+_p+1 [cytoplasm] + L-valine [cytoplasm]

80. orntithine transport (reversible)
   H+_p+1 [cytoplasm] + ornithine [cytoplasm] -> ornithine [extracellular] + H+_p+1 [extracellular]

81. orntithine transport
   ornithine [extracellular] + H+_p+1 [extracellular] -> H+_p+1 [cytoplasm] + ornithine [cytoplasm]

82. pantothenate transport (reversible)
   H+_p+1 [cytoplasm] + (R)-pantothenate [cytoplasm] -> (R)-pantothenate [extracellular] + H+_p+1 [extracellular]

83. pantothenate transport
   (R)-pantothenate [extracellular] + H+_p+1 [extracellular] -> H+_p+1 [cytoplasm] + (R)-pantothenate [cytoplasm]

84. phosphate transport (reversible)
   H+_p+1 [cytoplasm] + phosphate [cytoplasm] -> phosphate [extracellular] + H+_p+1 [extracellular]

85. 5-aminolevulinate transport
   5-aminolevulinate [extracellular] + H+_p+1 [extracellular] -> H+_p+1 [cytoplasm] + 5-aminolevulinate [cytoplasm]

86. potassium transport (reversible)
   H+_p+1 [cytoplasm] + potassium_K.H [cytoplasm] -> potassium_K.H [extracellular] + H+_p+1 [extracellular]

87. potassium transport
   potassium_K.H [extracellular] + H+_p+1 [extracellular] -> H+_p+1 [cytoplasm] + potassium_K.H [cytoplasm]

88. putrescine transport
   H+_p+1 [cytoplasm] + putrescine [extracellular] -> H+_p+1 [extracellular] + putrescine [cytoplasm]

89. adenine transport
   adenine [extracellular] + H+_p+1 [extracellular] -> H+_p+1 [cytoplasm] + adenine [cytoplasm]

90. pyruvate transport (reversible)
   H+_p+1 [cytoplasm] + pyruvate [cytoplasm] -> pyruvate [extracellular] + H+_p+1 [extracellular]

91. pyruvate transport
   pyruvate [extracellular] + H+_p+1 [extracellular] -> H+_p+1 [cytoplasm] + pyruvate [cytoplasm]

92. sodium proton antiporter (reversible)
   H+_p+1 [cytoplasm] + sodium_Na.H [extracellular] -> sodium_Na.H [cytoplasm] + H+_p+1 [extracellular]

93. sodium proton antiporter
   sodium_Na.H [cytoplasm] + H+_p+1 [extracellular] -> H+_p+1 [cytoplasm] + sodium_Na.H [extracellular]

94. spermidine transport
   H+_p+1 [cytoplasm] + spermidine [extracellular] -> H+_p+1 [extracellular] + spermidine [cytoplasm]

95. adenosine transport
   adenosine [extracellular] + H+_p+1 [extracellular] -> H+_p+1 [cytoplasm] + adenosine [cytoplasm]

96. spermine transport
   H+_p+1 [cytoplasm] + spermine [extracellular] -> H+_p+1 [extracellular] + spermine [cytoplasm]

97. biotin uptake
   biotin [extracellular] + H+_p+1 [extracellular] -> H+_p+1 [cytoplasm] + biotin [cytoplasm]

98. urea transport (reversible)
   2 H+_p+1 [cytoplasm] + urea [cytoplasm] -> urea [extracellular] + 2 H+_p+1 [extracellular]

99. urea transport
   urea [extracellular] + 2 H+_p+1 [extracellular] -> 2 H+_p+1 [cytoplasm] + urea [cytoplasm]

100. H+ diffusion (reversible)
   H+_p+1 [cytoplasm] -> H+_p+1 [extracellular]

101. choline transport
   choline [extracellular] + H+_p+1 [extracellular] -> H+_p+1 [cytoplasm] + choline [cytoplasm]

102. trehalose transporter
   H+_p+1 [cytoplasm] + trehalose [cytoplasm] -> trehalose [extracellular] + H+_p+1 [extracellular]

103. trehalose transporter (reversible)
   trehalose [extracellular] + H+_p+1 [extracellular] -> H+_p+1 [cytoplasm] + trehalose [cytoplasm]

104. cytidine transport
   cytidine [extracellular] + H+_p+1 [extracellular] -> H+_p+1 [cytoplasm] + cytidine [cytoplasm]

105. cytosine transport
   cytosine [extracellular] + H+_p+1 [extracellular] -> H+_p+1 [cytoplasm] + cytosine [cytoplasm]

106. D-fructose transport
   H+_p+1 [extracellular] + D-fructose [extracellular] -> H+_p+1 [cytoplasm] + D-fructose [cytoplasm]

107. D-galactose transport
   D-galactose [extracellular] + H+_p+1 [extracellular] -> H+_p+1 [cytoplasm] + D-galactose [cytoplasm]

108. D-mannose transport
   D-mannose [extracellular] + H+_p+1 [extracellular] -> H+_p+1 [cytoplasm] + D-mannose [cytoplasm]

109. glycerol transport
   glycerol [extracellular] + H+_p+1 [extracellular] -> H+_p+1 [cytoplasm] + glycerol [cytoplasm]

110. glycerol transport via channel
   glycerol [cytoplasm] -> glycerol [extracellular]

111. inositol transport
   myo-inositol [extracellular] + H+_p+1 [extracellular] -> H+_p+1 [cytoplasm] + myo-inositol [cytoplasm]

112. L-lactate transport
   (S)-lactate [extracellular] + H+_p+1 [extracellular] -> H+_p+1 [cytoplasm] + (S)-lactate [cytoplasm]

113. phosphate transport
   phosphate [extracellular] + H+_p+1 [extracellular] -> H+_p+1 [cytoplasm] + phosphate [cytoplasm]

114. putrescine transport (reversible)
   H+_p+1 [extracellular] + putrescine [cytoplasm] -> H+_p+1 [cytoplasm] + putrescine [extracellular]

115. S-adenosyl-L-methionine transport
   S-adenosyl-L-methionine [extracellular] + H+_p+1 [extracellular] -> H+_p+1 [cytoplasm] + S-adenosyl-L-methionine [cytoplasm]

116. S-methylmethionine permease
   S-methyl-L-methionine [extracellular] + H+_p+1 [extracellular] -> H+_p+1 [cytoplasm] + S-methyl-L-methionine [cytoplasm]

117. spermidine transport (reversible)
   H+_p+1 [extracellular] + spermidine [cytoplasm] -> H+_p+1 [cytoplasm] + spermidine [extracellular]

118. spermine transport (reversible)
   H+_p+1 [extracellular] + spermine [cytoplasm] -> H+_p+1 [cytoplasm] + spermine [extracellular]

119. thiamine transport
   H+_p+1 [extracellular] + thiamine [extracellular] -> H+_p+1 [cytoplasm] + thiamine [cytoplasm]

120. uracil transport
   uracil [extracellular] + H+_p+1 [extracellular] -> H+_p+1 [cytoplasm] + uracil [cytoplasm]

121. uridine transport
   uridine [extracellular] + H+_p+1 [extracellular] -> H+_p+1 [cytoplasm] + uridine [cytoplasm]

122. H+ diffusion
   H+_p+1 [extracellular] -> H+_p+1 [cytoplasm]

123. 5-formyltetrahydrofolic acid transport
   5-formyltetrahydrofolic acid [extracellular] -> 5-formyltetrahydrofolic acid [cytoplasm]

124. 5-formyltetrahydrofolic acid transport (reversible)
   5-formyltetrahydrofolic acid [cytoplasm] -> 5-formyltetrahydrofolic acid [extracellular]

125. acetate transport
   acetate [cytoplasm] -> acetate [extracellular]

126. acetate transport (reversible)
   acetate [extracellular] -> acetate [cytoplasm]

127. episterol transport
   episterol [extracellular] -> episterol [cytoplasm]

128. episterol transport (reversible)
   episterol [cytoplasm] -> episterol [extracellular]

129. ergosterol transport
   ergosterol [extracellular] -> ergosterol [cytoplasm]

130. ergosterol transport (reversible)
   ergosterol [cytoplasm] -> ergosterol [extracellular]

131. ethanolamine transport
   ethanolamine [extracellular] -> ethanolamine [cytoplasm]

132. ethanolamine transport (reversible)
   ethanolamine [cytoplasm] -> ethanolamine [extracellular]

133. fecosterol transport
   fecosterol [extracellular] -> fecosterol [cytoplasm]

134. fecosterol transport (reversible)
   fecosterol [cytoplasm] -> fecosterol [extracellular]

135. folic acid transport
   folate [extracellular] -> folate [cytoplasm]

136. folic acid transport (reversible)
   folate [cytoplasm] -> folate [extracellular]

137. glycero-3-phospho-1-inositol transport
   1-(sn-glycero-3-phospho)-1D-myo-inositol [extracellular] -> 1-(sn-glycero-3-phospho)-1D-myo-inositol [cytoplasm]

138. glycero-3-phospho-1-inositol transport (reversible)
   1-(sn-glycero-3-phospho)-1D-myo-inositol [cytoplasm] -> 1-(sn-glycero-3-phospho)-1D-myo-inositol [extracellular]

139. glycero-3-phosphocholine transport
   sn-glycero-3-phosphocholine [extracellular] -> sn-glycero-3-phosphocholine [cytoplasm]

140. glycero-3-phosphocholine transport (reversible)
   sn-glycero-3-phosphocholine [cytoplasm] -> sn-glycero-3-phosphocholine [extracellular]

141. L-carnitine transport
   (R)-carnitine [extracellular] -> (R)-carnitine [cytoplasm]

142. L-carnitine transport (reversible)
   (R)-carnitine [cytoplasm] -> (R)-carnitine [extracellular]

143. lanosterol transport
   lanosterol [extracellular] -> lanosterol [cytoplasm]

144. lanosterol transport (reversible)
   lanosterol [cytoplasm] -> lanosterol [extracellular]

145. nicotinate transport
   nicotinate [extracellular] -> nicotinate [cytoplasm]

146. nicotinate transport (reversible)
   nicotinate [cytoplasm] -> nicotinate [extracellular]

147. taurine transport
   taurine [cytoplasm] -> taurine [extracellular]

148. taurine transport (reversible)
   taurine [extracellular] -> taurine [cytoplasm]

149. 2-isopropylmalate transport
   2-isopropylmalate [cytoplasm] -> 2-isopropylmalate [extracellular]

150. 2-isopropylmalate transport (reversible)
   2-isopropylmalate [extracellular] -> 2-isopropylmalate [cytoplasm]

151. 2-oxoglutarate transport
   2-oxoglutarate [extracellular] -> 2-oxoglutarate [cytoplasm]

152. 2-oxoglutarate transport (reversible)
   2-oxoglutarate [cytoplasm] -> 2-oxoglutarate [extracellular]

153. alpha-ketoglutarate/malate transporter (reversible)
   2-oxoglutarate [extracellular] + (S)-malate [cytoplasm] -> (S)-malate [extracellular] + 2-oxoglutarate [cytoplasm]

154. alpha-ketoglutarate/malate transporter
   (S)-malate [extracellular] + 2-oxoglutarate [cytoplasm] -> 2-oxoglutarate [extracellular] + (S)-malate [cytoplasm]

155. L-malate transport (reversible)
   (S)-malate [cytoplasm] -> (S)-malate [extracellular]

156. L-malate transport
   (S)-malate [extracellular] -> (S)-malate [cytoplasm]

157. 4-aminobenzoate transport
   4-aminobenzoate [cytoplasm] -> 4-aminobenzoate [extracellular]

158. 4-aminobenzoate transport (reversible)
   4-aminobenzoate [extracellular] -> 4-aminobenzoate [cytoplasm]

159. 7,8-diaminononanoate transport
   7,8-diaminononanoate [extracellular] -> 7,8-diaminononanoate [cytoplasm]

160. 7,8-diaminononanoate transport (reversible)
   7,8-diaminononanoate [cytoplasm] -> 7,8-diaminononanoate [extracellular]

161. acetaldehyde transport
   acetaldehyde [extracellular] -> acetaldehyde [cytoplasm]

162. acetaldehyde transport (reversible)
   acetaldehyde [cytoplasm] -> acetaldehyde [extracellular]

163. citrate transport
   citrate [extracellular] -> citrate [cytoplasm]

164. citrate transport (reversible)
   citrate [cytoplasm] -> citrate [extracellular]

165. D-arabinose transport
   D-arabinose [extracellular] -> D-arabinose [cytoplasm]

166. D-arabinose transport (reversible)
   D-arabinose [cytoplasm] -> D-arabinose [extracellular]

167. D-glucosamine 6-phosphate uniport
   alpha-D-glucosamine 6-phosphate [extracellular] -> alpha-D-glucosamine 6-phosphate [cytoplasm]

168. D-glucosamine 6-phosphate uniport (reversible)
   alpha-D-glucosamine 6-phosphate [cytoplasm] -> alpha-D-glucosamine 6-phosphate [extracellular]

169. D-sorbitol transport
   D-glucitol [extracellular] -> D-glucitol [cytoplasm]

170. D-sorbitol transport (reversible)
   D-glucitol [cytoplasm] -> D-glucitol [extracellular]

171. D-xylose transport
   D-xylose [extracellular] -> D-xylose [cytoplasm]

172. D-xylose transport (reversible)
   D-xylose [cytoplasm] -> D-xylose [extracellular]

173. dTTP uniport
   dTTP [extracellular] -> dTTP [cytoplasm]

174. dTTP uniport (reversible)
   dTTP [cytoplasm] -> dTTP [extracellular]

175. ethanol transport
   ethanol [cytoplasm] -> ethanol [extracellular]

176. ethanol transport (reversible)
   ethanol [extracellular] -> ethanol [cytoplasm]

177. myristate (n-C14:0) transport
   myristate [extracellular] -> myristate [cytoplasm]

178. myristate (n-C14:0) transport (reversible)
   myristate [cytoplasm] -> myristate [extracellular]

179. formate transport
   formate [extracellular] -> formate [cytoplasm]

180. formate transport (reversible)
   formate [cytoplasm] -> formate [extracellular]

181. formate transport
   fumarate [extracellular] -> fumarate [cytoplasm]

182. formate transport (reversible)
   fumarate [cytoplasm] -> fumarate [extracellular]

183. glycoaldehyde transport
   glycolaldehyde [extracellular] -> glycolaldehyde [cytoplasm]

184. glycoaldehyde transport (reversible)
   glycolaldehyde [cytoplasm] -> glycolaldehyde [extracellular]

185. glyoxylate transport
   glyoxylate [cytoplasm] -> glyoxylate [extracellular]

186. glyoxylate transport (reversible)
   glyoxylate [extracellular] -> glyoxylate [cytoplasm]

187. hexadecanoate (n-C16:0) transport
   palmitate [extracellular] -> palmitate [cytoplasm]

188. hexadecanoate (n-C16:0) transport (reversible)
   palmitate [cytoplasm] -> palmitate [extracellular]

189. hexadecenoate (n-C16:1) transport
   palmitoleate [extracellular] -> palmitoleate [cytoplasm]

190. hexadecenoate (n-C16:1) transport (reversible)
   palmitoleate [cytoplasm] -> palmitoleate [extracellular]

191. hypoxanthine transport
   hypoxanthine [extracellular] -> hypoxanthine [cytoplasm]

192. hypoxanthine transport (reversible)
   hypoxanthine [cytoplasm] -> hypoxanthine [extracellular]

193. isoamyl alcohol transport
   isoamylol [cytoplasm] -> isoamylol [extracellular]

194. isoamyl alcohol transport (reversible)
   isoamylol [extracellular] -> isoamylol [cytoplasm]

195. L-arabinitol transport
   L-arabinitol [extracellular] -> L-arabinitol [cytoplasm]

196. L-arabinitol transport (reversible)
   L-arabinitol [cytoplasm] -> L-arabinitol [extracellular]

197. L-arabinoase transport
   L-arabinose [extracellular] -> L-arabinose [cytoplasm]

198. L-arabinoase transport (reversible)
   L-arabinose [cytoplasm] -> L-arabinose [extracellular]

199. L-homoserine transport
   L-homoserine [extracellular] -> L-homoserine [cytoplasm]

200. L-homoserine transport (reversible)
   L-homoserine [cytoplasm] -> L-homoserine [extracellular]

201. L-sorbitol transport
   L-glucitol [extracellular] -> L-glucitol [cytoplasm]

202. L-sorbitol transport (reversible)
   L-glucitol [cytoplasm] -> L-glucitol [extracellular]

203. L-sorbose transport
   L-sorbose [extracellular] -> L-sorbose [cytoplasm]

204. L-sorbose transport (reversible)
   L-sorbose [cytoplasm] -> L-sorbose [extracellular]

205. octadecanoate (n-C18:0) transport
   stearate [extracellular] -> stearate [cytoplasm]

206. octadecanoate (n-C18:0) transport (reversible)
   stearate [cytoplasm] -> stearate [extracellular]

207. oxaloacetate transport
   oxaloacetate [cytoplasm] -> oxaloacetate [extracellular]

208. oxaloacetate transport (reversible)
   oxaloacetate [extracellular] -> oxaloacetate [cytoplasm]

209. PAP uniport
   adenosine 3',5'-bismonophosphate [extracellular] -> adenosine 3',5'-bismonophosphate [cytoplasm]

210. PAP uniport (reversible)
   adenosine 3',5'-bismonophosphate [cytoplasm] -> adenosine 3',5'-bismonophosphate [extracellular]

211. succinate transport
   succinate [extracellular] -> succinate [cytoplasm]

212. succinate transport (reversible)
   succinate [cytoplasm] -> succinate [extracellular]

213. xanthine transport
   9H-xanthine [extracellular] -> 9H-xanthine [cytoplasm]

214. xanthine transport (reversible)
   9H-xanthine [cytoplasm] -> 9H-xanthine [extracellular]

215. xylitol transport
   xylitol [extracellular] -> xylitol [cytoplasm]

216. xylitol transport (reversible)
   xylitol [cytoplasm] -> xylitol [extracellular]

217. 14-demethyllanosterol transport
   14-demethyllanosterol [extracellular] -> 14-demethyllanosterol [cytoplasm]

218. 14-demethyllanosterol transport (reversible)
   14-demethyllanosterol [cytoplasm] -> 14-demethyllanosterol [extracellular]

219. ergosta-5,7,22,24(28)-tetraen-3beta-ol transport
   ergosta-5,7,22,24(28)-tetraen-3beta-ol [extracellular] -> ergosta-5,7,22,24(28)-tetraen-3beta-ol [cytoplasm]

220. ergosta-5,7,22,24(28)-tetraen-3beta-ol transport (reversible)
   ergosta-5,7,22,24(28)-tetraen-3beta-ol [cytoplasm] -> ergosta-5,7,22,24(28)-tetraen-3beta-ol [extracellular]

221. octanoate (n-C8:0) transport
   octanoate [extracellular] -> octanoate [cytoplasm]

222. octanoate (n-C8:0) transport (reversible)
   octanoate [cytoplasm] -> octanoate [extracellular]

223. decanoate (n-C10:0) transport
   decanoate [extracellular] -> decanoate [cytoplasm]

224. decanoate (n-C10:0) transport (reversible)
   decanoate [cytoplasm] -> decanoate [extracellular]

225. laurate (n-C12:0) transport
   laurate [extracellular] -> laurate [cytoplasm]

226. laurate (n-C12:0) transport (reversible)
   laurate [cytoplasm] -> laurate [extracellular]

227. butyrate (n-C4:0) transport
   butyrate [extracellular] -> butyrate [cytoplasm]

228. butyrate (n-C4:0) transport (reversible)
   butyrate [cytoplasm] -> butyrate [extracellular]

229. hexanoate (n-C6:0) transport
   hexanoate [extracellular] -> hexanoate [cytoplasm]

230. hexanoate (n-C6:0) transport (reversible)
   hexanoate [cytoplasm] -> hexanoate [extracellular]

231. octadecenoate (n-C18:1) transport
   oleate [extracellular] -> oleate [cytoplasm]

232. octadecenoate (n-C18:1) transport (reversible)
   oleate [cytoplasm] -> oleate [extracellular]

233. decane transport e--c
   decane [extracellular] -> decane [cytoplasm]

234. decane transport e--c (reversible)
   decane [cytoplasm] -> decane [extracellular]

235. hexadecane transport e--c
   hexadecane [extracellular] -> hexadecane [cytoplasm]

236. hexadecane transport e--c (reversible)
   hexadecane [cytoplasm] -> hexadecane [extracellular]

237. isocitrate transport
   isocitrate [extracellular] -> isocitrate [cytoplasm]

238. isocitrate transport (reversible)
   isocitrate [cytoplasm] -> isocitrate [extracellular]

239. octadecenoate (n-C18:1) transport
   linoleate [extracellular] -> linoleate [cytoplasm]

240. octadecenoate (n-C18:1) transport (reversible)
   linoleate [cytoplasm] -> linoleate [extracellular]

241. dodecane transport e--c
   dodecane [extracellular] -> dodecane [cytoplasm]

242. dodecane transport e--c (reversible)
   dodecane [cytoplasm] -> dodecane [extracellular]

243. erythritol transport extracellular
   erythritol [cytoplasm] -> erythritol [extracellular]

244. erythritol transport extracellular (reversible)
   erythritol [extracellular] -> erythritol [cytoplasm]

245. mannitol transport extracellular
   D-mannitol [cytoplasm] -> D-mannitol [extracellular]

246. mannitol transport extracellular (reversible)
   D-mannitol [extracellular] -> D-mannitol [cytoplasm]

Subsystem: Transport, extracellular